One subsystem of 867914.5 (emmamglass/PATHGENN), a genome-scale metabolic model of Staphylococcus aureus LAC: 5 reactions and 9 genes.
The model file names no subsystems; reactions are grouped by the subsystem or pathway that their identifiers have in BiGG, VMH, KEGG or MetaCyc, so a group may be only a fragment of its pathway.
Identifiers like pam:PANA_1376 are KEGG genes, often of other species, which seem to stand in for this genome's matching genes.

1. alkanesulfonate, reduced-FMN:oxygen oxidoreductase, EC 1.14.14.5
   Alkanesulfonate + FMNH2 + O2 <-> Sulfite + H2O + FMN + RCHO  (cytosol)
   Genes: pam:PANA_1376 or ava:Ava_2443 or vne:CFK40_00455 or sam:MW0316

2. thiosulfate:6-decylubiquinone oxidoreductase, EC 1.8.5.2
   Decylubiquinone + 2 H2S2O3 <-> Decylubiquinol + Tetrathionate  (cytosol)
   Genes: clg:Calag_1231 or sah:SaurJH1_0747

3. L-Homocysteine Hydrogen-Sulfide-Lyase (Deaminating; 2-Oxobutanoate-Forming), EC 4.4.1.2
   H2O + Homocysteine -> NH3 + H+ + 2-Oxobutyrate + H2S  (cytosol)
   Genes: sac:SACOL0503

4. 3'-Phospho-5'-Adenylyl Sulfate 3'-Phosphohydrolase, EC 3.1.3.7
   H2O + 3-phosphoadenylylsulfate -> Phosphate + APS  (cytosol)
   Genes: sam:MW1647 or aae:aq_1630

5. rxn40040_c
   5 H2O + 8 Cytochrome c3+ + H2S2O3 <-> 2 Sulfate + 11 H+ + 8 Cytochrome c2+  (cytosol)

Subsystem: Sulfur metabolism